One subsystem of AGORA2 Streptococcus agalactiae MRI Z1 206, a genome-scale metabolic model of Streptococcus agalactiae MRI Z1 206, version 2.01: 464 reactions and 133 genes (part 3 of 3).

- H+ [extracellular space] + Sodium [cytosol] <-> H+ [cytosol] + Sodium [extracellular space]. Sodium Proton Antiporter (H:Na Is 1:1), encoded by (SAG0119_RS0100015 or SAG0119_RS0105390) or ((SAG0119_RS0105390 or SAG0119_RS0100015) and unknown gene).
- Ammonium [extracellular space] <-> Ammonium [cytosol]. Transport of Ammonium ion (EC 3.2.1.18), no gene assigned.
- H+ [extracellular space] + Nisoldipine (M5) Glucuronide [extracellular space] -> H+ [cytosol] + Nisoldipine (M5) Glucuronide [cytosol]. Glucuronate transport in via proton symport Nisoldipine (M5) Glucuronide, no gene assigned.
- Nisoldipine (M5) [cytosol] -> Nisoldipine (M5) [extracellular space]. beta-glucuronidase reaction product export Nisoldipine (M5), no gene assigned.
- H+ [extracellular space] + Norverapamil Glucuronide [extracellular space] -> H+ [cytosol] + Norverapamil Glucuronide [cytosol]. Glucuronate transport in via proton symport Norverapamil Glucuronide, no gene assigned.
- Norverapamil [cytosol] -> Norverapamil [extracellular space]. beta-glucuronidase reaction product export Norverapamil, no gene assigned.
- N-Hydroxylated Phenacetin Glucuronide [extracellular space] + H+ [extracellular space] -> N-Hydroxylated Phenacetin Glucuronide [cytosol] + H+ [cytosol]. Glucuronate transport in via proton symport N-Hydroxylated Phenacetin Glucuronide, no gene assigned.
- N-Hydroxylated Phenacetin [cytosol] -> N-Hydroxylated Phenacetin [extracellular space]. beta-glucuronidase reaction product export N-Hydroxylated Phenacetin, no gene assigned.
- O2 [extracellular space] -> O2 [cytosol]. O2 transport in via diffusion, no gene assigned.
- H+ [extracellular space] + O-Desmethylepigalantamine Glucuronide [extracellular space] -> H+ [cytosol] + O-Desmethylepigalantamine Glucuronide [cytosol]. Glucuronate transport in via proton symport O-Desmethylepigalantamine Glucuronide, no gene assigned.
- O-Desmethylepigalantamine [cytosol] -> O-Desmethylepigalantamine [extracellular space]. beta-glucuronidase reaction product export O-Desmethylepigalantamine, no gene assigned.
- H+ [extracellular space] + O-Desmethylgalantamine Glucuronide [extracellular space] -> H+ [cytosol] + O-Desmethylgalantamine Glucuronide [cytosol]. Glucuronate transport in via proton symport O-Desmethylgalantamine Glucuronide, no gene assigned.
- O-Desmethylgalantamine [cytosol] -> O-Desmethylgalantamine [extracellular space]. beta-glucuronidase reaction product export O-Desmethylgalantamine, no gene assigned.
- H+ [extracellular space] + Etravarine Monohydroxylated Glucuronide (M7) [extracellular space] -> H+ [cytosol] + Etravarine Monohydroxylated Glucuronide (M7) [cytosol]. Glucuronate transport in via proton symport Etravarine Monohydroxylated Glucuronide (M7), no gene assigned.
- Etravarine Monohydroxylated (M1, M2, M3) [cytosol] -> Etravarine Monohydroxylated (M1, M2, M3) [extracellular space]. beta-glucuronidase reaction product export Etravarine Monohydroxylated (M1  M2  M3), no gene assigned.
- H+ [extracellular space] + Phenobarbital O-Glucuronide [extracellular space] -> H+ [cytosol] + Phenobarbital O-Glucuronide [cytosol]. Glucuronate transport in via proton symport Phenobarbital O-Glucuronide, no gene assigned.
- P-Hydroxyphenobarbital [cytosol] -> P-Hydroxyphenobarbital [extracellular space]. beta-glucuronidase reaction product export P-Hydroxyphenobarbital, no gene assigned.
- H+ [extracellular space] + L-phenylalanine [extracellular space] <-> H+ [cytosol] + L-phenylalanine [cytosol]. L-phenylalanine reversible transport via proton symport, no gene assigned.
- H+ [extracellular space] + 3-(3-Hydroxyphenyl)Propionate Glucuronide [extracellular space] -> H+ [cytosol] + 3-(3-Hydroxyphenyl)Propionate Glucuronide [cytosol]. Glucuronate transport in via proton symport 3-(3-Hydroxyphenyl)Propionate Glucuronide, no gene assigned.
- p-hydroxyphenylpropionic acid [cytosol] -> p-hydroxyphenylpropionic acid [extracellular space]. beta-glucuronidase reaction product export 3-(3-hydroxyphenyl)propionate, no gene assigned.
- H+ [extracellular space] + Phenacetin Glucuronide [extracellular space] -> H+ [cytosol] + Phenacetin Glucuronide [cytosol]. Glucuronate transport in via proton symport Phenacetin Glucuronide, no gene assigned.
- ATP [cytosol] + H2O [cytosol] + phosphate [extracellular space] -> ADP [cytosol] + H+ [cytosol] + 2 phosphate [cytosol]. phosphate transport via ABC system (EC 3.6.3.27), encoded by (SAG0119_RS0110115 or SAG0119_RS0110120 or SAG0119_RS0105735) and (SAG0119_RS0110110 or SAG0119_RS0105740) and (SAG0119_RS0110105 or SAG0119_RS0105745) and (SAG0119_RS0105750 or SAG0119_RS0110100).
- ATP [cytosol] + H2O [cytosol] + (R)-Pantothenate [extracellular space] -> ADP [cytosol] + H+ [cytosol] + phosphate [cytosol] + (R)-Pantothenate [cytosol]. Pantothenate transport via ECF transporter, no gene assigned.
- H+ [extracellular space] + Probenecid Acyl Beta-D-Glucuronide [extracellular space] -> H+ [cytosol] + Probenecid Acyl Beta-D-Glucuronide [cytosol]. Glucuronate transport in via proton symport Probenecid Acyl Beta-D-Glucuronide, no gene assigned.
- Probenecid [cytosol] -> Probenecid [extracellular space]. beta-glucuronidase reaction product export Probenecid, no gene assigned.
- H+ [extracellular space] + Prontosil Glucuronide [extracellular space] -> H+ [cytosol] + Prontosil Glucuronide [cytosol]. Glucuronate transport in via proton symport Prontosil Glucuronide, no gene assigned.
- Prontosil [cytosol] -> Prontosil [extracellular space]. beta-glucuronidase reaction product export Prontosil, no gene assigned.
- H+ [extracellular space] + Propranolol Glucuronide [extracellular space] -> H+ [cytosol] + Propranolol Glucuronide [cytosol]. Glucuronate transport in via proton symport Propranolol Glucuronide, no gene assigned.
- Propranolol [cytosol] -> Propranolol [extracellular space]. beta-glucuronidase reaction product export Propranolol, no gene assigned.
- ATP [cytosol] + H2O [cytosol] + L-proline [extracellular space] -> ADP [cytosol] + H+ [cytosol] + phosphate [cytosol] + L-proline [cytosol]. L-proline transport via ABC system, encoded by SAG0119_RS0106380 or SAG0119_RS0106375.
- H+ [extracellular space] + Paroxetine Mii Glucuronide [extracellular space] -> H+ [cytosol] + Paroxetine Mii Glucuronide [cytosol]. Glucuronate transport in via proton symport Paroxetine Mii Glucuronide, no gene assigned.
- Paroxetine Mii [cytosol] -> Paroxetine Mii [extracellular space]. beta-glucuronidase reaction product export Paroxetine Mii, no gene assigned.
- H+ [extracellular space] + Paroxetine Mi Glucuronide [extracellular space] -> H+ [cytosol] + Paroxetine Mi Glucuronide [cytosol]. Glucuronate transport in via proton symport Paroxetine Mi Glucuronide, no gene assigned.
- Paroxetine Mi [cytosol] -> Paroxetine Mi [extracellular space]. beta-glucuronidase reaction product export Paroxetine Mi, no gene assigned.
- ATP [cytosol] + H2O [cytosol] + Putrescine [extracellular space] -> ADP [cytosol] + H+ [cytosol] + phosphate [cytosol] + Putrescine [cytosol]. Putrescine-ABC transport (EC 3.6.3.31), encoded by SAG0119_RS0109560 and SAG0119_RS0109570 and unknown genes and SAG0119_RS0109575 and SAG0119_RS0109565 and unknown gene.
- H+ [extracellular space] + pitavastatin-glucuronide [extracellular space] -> H+ [cytosol] + pitavastatin-glucuronide [cytosol]. Glucuronate transport in via proton symport pitavastatin-glucuronide, no gene assigned.
- pitavastatin [cytosol] -> pitavastatin [extracellular space]. beta-glucuronidase reaction product export pitavastatin, no gene assigned.
- H+ [extracellular space] + pravastatin glucuronide [extracellular space] -> H+ [cytosol] + pravastatin glucuronide [cytosol]. Glucuronate transport in via proton symport pravastatin glucuronide, no gene assigned.
- pravastatin [cytosol] -> pravastatin [extracellular space]. beta-glucuronidase reaction product export pravastatin, no gene assigned.
- ATP [cytosol] + H2O [cytosol] + Ubiquinone-8 [extracellular space] -> ADP [cytosol] + H+ [cytosol] + phosphate [cytosol] + Ubiquinone-8 [cytosol]. Ubiquinone-8 uptake via ABC transporter, no gene assigned.
- H+ [extracellular space] + Lactam N-Glucuronide Of R406 [extracellular space] -> H+ [cytosol] + Lactam N-Glucuronide Of R406 [cytosol]. Glucuronate transport in via proton symport Lactam N-Glucuronide Of R406, no gene assigned.
- R406 [cytosol] -> R406 [extracellular space]. beta-glucuronidase reaction product export R406, no gene assigned.
- H+ [extracellular space] + Glucuronide R529 [extracellular space] -> H+ [cytosol] + Glucuronide R529 [cytosol]. Glucuronate transport in via proton symport Glucuronide R529, no gene assigned.
- R529 [cytosol] -> R529 [extracellular space]. beta-glucuronidase reaction product export R529, no gene assigned.
- Regorafenib [cytosol] -> Regorafenib [extracellular space]. beta-glucuronidase reaction product export regorafenib, no gene assigned.
- H+ [extracellular space] + Repaglinide Acyl-Beta-D-Glucuronide [extracellular space] -> H+ [cytosol] + Repaglinide Acyl-Beta-D-Glucuronide [cytosol]. Glucuronate transport in via proton symport Repaglinide Acyl-Beta-D-Glucuronide, no gene assigned.
- Repaglinide [cytosol] -> Repaglinide [extracellular space]. beta-glucuronidase reaction product export Repaglinide, no gene assigned.
- H+ [extracellular space] + Riboflavin [extracellular space] <-> H+ [cytosol] + Riboflavin [cytosol]. riboflavin transport in via proton symport reversible, encoded by SAG0119_RS0106970.
- H+ [extracellular space] + SKF 104557 Carbamyl Glucuronide [extracellular space] -> H+ [cytosol] + SKF 104557 Carbamyl Glucuronide [cytosol]. Glucuronate transport in via proton symport SKF 104557 Carbamyl Glucuronide, no gene assigned.
- SKF 104557 (N-Despropyl Ropinirole) [cytosol] -> SKF 104557 (N-Despropyl Ropinirole) [extracellular space]. beta-glucuronidase reaction product export SKF 104557  (N-Despropyl Ropinirole), no gene assigned.
- H+ [extracellular space] + SKF 96990 Glucuronide [extracellular space] -> H+ [cytosol] + SKF 96990 Glucuronide [cytosol]. Glucuronate transport in via proton symport SKF 96990 Glucuronide, no gene assigned.
- SKF 96990 [cytosol] -> SKF 96990 [extracellular space]. beta-glucuronidase reaction product export SKF 96990, no gene assigned.
- H+ [extracellular space] + SKF 89124 Glucuronide [extracellular space] -> H+ [cytosol] + SKF 89124 Glucuronide [cytosol]. Glucuronate transport in via proton symport SKF 89124 Glucuronide, no gene assigned.
- Hydroxy Ropinirole [cytosol] -> Hydroxy Ropinirole [extracellular space]. beta-glucuronidase reaction product export Hydroxy Ropinirole, no gene assigned.
- H+ [extracellular space] + rosuvastatin-glucuronide [extracellular space] -> H+ [cytosol] + rosuvastatin-glucuronide [cytosol]. Glucuronate transport in via proton symport rosuvastatin-glucuronide, no gene assigned.
- rosuvastatin [cytosol] -> rosuvastatin [extracellular space]. beta-glucuronidase reaction product export rosuvastatin, no gene assigned.
- R-6-Hydroxywarfarin Glucuronate [extracellular space] + H+ [extracellular space] -> R-6-Hydroxywarfarin Glucuronate [cytosol] + H+ [cytosol]. Glucuronate transport in via proton symport R-6-Hydroxywarfarin Glucuronate, no gene assigned.
- R-6-Hydroxywarfarin [cytosol] -> R-6-Hydroxywarfarin [extracellular space]. beta-glucuronidase reaction product export R-6-Hydroxywarfarin, no gene assigned.
- R-7-Hydroxy Warfarin Glucuronate [extracellular space] + H+ [extracellular space] -> R-7-Hydroxy Warfarin Glucuronate [cytosol] + H+ [cytosol]. Glucuronate transport in via proton symport R-7-Hydroxy Warfarin Glucuronate, no gene assigned.
- R-7-Hydroxywarfarin [cytosol] -> R-7-Hydroxywarfarin [extracellular space]. beta-glucuronidase reaction product export R-7-Hydroxywarfarin, no gene assigned.
- R-8-Hydroxywarfarin Glucuronate [extracellular space] + H+ [extracellular space] -> R-8-Hydroxywarfarin Glucuronate [cytosol] + H+ [cytosol]. Glucuronate transport in via proton symport R-8-Hydroxywarfarin Glucuronate, no gene assigned.
- R-8-Hydroxywarfarin [cytosol] -> R-8-Hydroxywarfarin [extracellular space]. beta-glucuronidase reaction product export R-8-Hydroxywarfarin, no gene assigned.
- Phosphoenolpyruvate [cytosol] + Salicin [extracellular space] -> Pyruvate [cytosol] + Salicin 6-phosphate [cytosol]. salicin transport via PEP:Pyr PTS, encoded by SAG0119_RS0100665 and (SAG0119_RS0100825 or SAG0119_RS0109070) and (SAG0119_RS0100825 or SAG0119_RS0109070) and unknown gene and (SAG0119_RS0100825 or SAG0119_RS0109070).
- Phosphoenolpyruvate [cytosol] + D-glucitol [extracellular space] -> Pyruvate [cytosol] + D-Sorbitol 6-phosphate [cytosol]. D sorbitol transport via PEPPyr PTS, encoded by unknown genes and SAG0119_RS0100665.
- Sb-611855 (Intermediate Of M3) [cytosol] -> Sb-611855 (Intermediate Of M3) [extracellular space]. beta-glucuronidase reaction product export Sb-611855 (Intermediate Of M3), no gene assigned.
- Sb_Y (Intermediate Of M4) [cytosol] -> Sb_Y (Intermediate Of M4) [extracellular space]. beta-glucuronidase reaction product export Sb_Y (Intermediate Of M4), no gene assigned.
- H+ [extracellular space] + SCH 488128 [extracellular space] -> H+ [cytosol] + SCH 488128 [cytosol]. Glucuronate transport in via proton symport SCH 488128, no gene assigned.
- H+ [extracellular space] + SCH 57871 Glucuronide [extracellular space] -> H+ [cytosol] + SCH 57871 Glucuronide [cytosol]. Glucuronate transport in via proton symport SCH 57871 Glucuronide, no gene assigned.
- SCH 57871 [cytosol] -> SCH 57871 [extracellular space]. beta-glucuronidase reaction product export SCH 57871, no gene assigned.
- H+ [extracellular space] + L-serine [extracellular space] <-> H+ [cytosol] + L-serine [cytosol]. L-serine reversible transport via proton symport, no gene assigned.
- H+ [extracellular space] + Nw 1689 Acyl Glucuronide [extracellular space] -> H+ [cytosol] + Nw 1689 Acyl Glucuronide [cytosol]. Glucuronate transport in via proton symport Nw 1689 Acyl Glucuronide, no gene assigned.
- Nw 1689 (N-Dealkylated Safinamide) [cytosol] -> Nw 1689 (N-Dealkylated Safinamide) [extracellular space]. beta-glucuronidase reaction product export Nw 1689 (N-Dealkylated Safinamide), no gene assigned.
- H+ [extracellular space] + Sulfathiazole Glucuronide [extracellular space] -> H+ [cytosol] + Sulfathiazole Glucuronide [cytosol]. Glucuronate transport in via proton symport Sulfathiazole Glucuronide, no gene assigned.
- Sulfathiazole [cytosol] -> Sulfathiazole [extracellular space]. beta-glucuronidase reaction product export Sulfathiazole, no gene assigned.
- H+ [extracellular space] + simvastatin-acyl-glucuronide [extracellular space] -> H+ [cytosol] + simvastatin-acyl-glucuronide [cytosol]. Glucuronate transport in via proton symport simvastatin-acyl-glucuronide, no gene assigned.
- H+ [extracellular space] + 2-Sulfamoylacetylphenol Glucuronide [extracellular space] -> H+ [cytosol] + 2-Sulfamoylacetylphenol Glucuronide [cytosol]. Glucuronate transport in via proton symport 2-Sulfamoylacetylphenol Glucuronide, no gene assigned.
- 2-Sulfamoylacetylphenol [cytosol] -> 2-Sulfamoylacetylphenol [extracellular space]. beta-glucuronidase reaction product export 2-Sulfamoylacetylphenol, no gene assigned.
- simvastatin dihydroxy acid form [cytosol] -> simvastatin dihydroxy acid form [extracellular space]. beta-glucuronidase reaction product export simvastatin dihydroxy acid form, no gene assigned.
- H+ [extracellular space] + SN38 glucuronide [extracellular space] -> H+ [cytosol] + SN38 glucuronide [cytosol]. Glucuronate transport in via proton symport SN38 glucuronide, no gene assigned.
- SN-38 [cytosol] -> SN-38 [extracellular space]. beta-glucuronidase reaction product export SN-38 (active metabolite of irinotecan), no gene assigned.
- H+ [extracellular space] + sulfate [extracellular space] <-> H+ [cytosol] + sulfate [cytosol]. sulfate transport in via proton symport, no gene assigned.
- ATP [cytosol] + H2O [cytosol] + Spermidine [extracellular space] -> ADP [cytosol] + H+ [cytosol] + phosphate [cytosol] + Spermidine [cytosol]. spermidine transport via ABC system (EC 3.6.3.31), encoded by unknown gene and SAG0119_RS0109575 and unknown gene and SAG0119_RS0109565 and SAG0119_RS0109560 and SAG0119_RS0109570 and unknown gene.
- H+ [extracellular space] + Sulfinpyrazone Glucuronide [extracellular space] -> H+ [cytosol] + Sulfinpyrazone Glucuronide [cytosol]. Glucuronate transport in via proton symport Sulfinpyrazone Glucuronide, no gene assigned.
- H+ [extracellular space] + Sulfinpyrazone Sulfone Glucuronide [extracellular space] -> H+ [cytosol] + Sulfinpyrazone Sulfone Glucuronide [cytosol]. Glucuronate transport in via proton symport Sulfinpyrazone Sulfone Glucuronide, no gene assigned.
- Sulfinpyrazone Sulfone [cytosol] -> Sulfinpyrazone Sulfone [extracellular space]. beta-glucuronidase reaction product export Sulfinpyrazone Sulfone, no gene assigned.
- Sulfinpyrazone [cytosol] -> Sulfinpyrazone [extracellular space]. beta-glucuronidase reaction product export Sulfinpyrazone, no gene assigned.
- H+ [extracellular space] + Sitagliptin M3 (Ether Glucuronide Conjugate Of A Hydroxylated Derivative) [extracellular space] -> H+ [cytosol] + Sitagliptin M3 (Ether Glucuronide Conjugate Of A Hydroxylated Derivative) [cytosol]. Glucuronate transport in via proton symport Sitagliptin M3 (Ether Glucuronide Conjugate Of A Hydroxylated Derivative), no gene assigned.
- H+ [extracellular space] + Sitagliptin M4 (N-Carbomyl Glucuronide Conjugate) [extracellular space] -> H+ [cytosol] + Sitagliptin M4 (N-Carbomyl Glucuronide Conjugate) [cytosol]. Glucuronate transport in via proton symport Sitagliptin M4 (N-Carbomyl Glucuronide Conjugate), no gene assigned.
- Sitagliptin [cytosol] -> Sitagliptin [extracellular space]. beta-glucuronidase reaction product export Sitagliptin, no gene assigned.
- Succinate [cytosol] <-> Succinate [extracellular space]. Succinate transport via diffusion, no gene assigned.
- Phosphoenolpyruvate [cytosol] + Sucrose [extracellular space] -> Pyruvate [cytosol] + Sucrose 6-phosphate [cytosol]. sucrose transport via PEP:Pyr PTS (EC 2.7.1.69), encoded by SAG0119_RS0104580 and SAG0119_RS0100665 and SAG0119_RS0104580 and unknown gene.
- S-4-Hydroxywarfarin Glucuronate [extracellular space] + H+ [extracellular space] -> S-4-Hydroxywarfarin Glucuronate [cytosol] + H+ [cytosol]. Glucuronate transport in via proton symport S-4-Hydroxywarfarin Glucuronate, no gene assigned.
- S-4-Hydroxywarfarin [cytosol] -> S-4-Hydroxywarfarin [extracellular space]. beta-glucuronidase reaction product export S-4-Hydroxywarfarin, no gene assigned.
- S-6-Hydroxywarfarin Glucuronate [extracellular space] + H+ [extracellular space] -> S-6-Hydroxywarfarin Glucuronate [cytosol] + H+ [cytosol]. Glucuronate transport in via proton symport S-6-Hydroxywarfarin Glucuronate, no gene assigned.
- S-6-Hydroxywarfarin [cytosol] -> S-6-Hydroxywarfarin [extracellular space]. beta-glucuronidase reaction product export S-6-Hydroxywarfarin, no gene assigned.
- H+ [extracellular space] + N-(2-Methyl-3-Chlorophenyl)-Anthranilic Acid [extracellular space] -> H+ [cytosol] + N-(2-Methyl-3-Chlorophenyl)-Anthranilic Acid [cytosol]. Glucuronate transport in via proton symport N-(2-Methyl-3-Chlorophenyl)-Anthranilic Acid, no gene assigned.
- H+ [extracellular space] + Troglitazone Glucuronide [extracellular space] -> H+ [cytosol] + Troglitazone Glucuronide [cytosol]. Glucuronate transport in via proton symport Troglitazone Glucuronide, no gene assigned.
- Troglitazone [cytosol] -> Troglitazone [extracellular space]. beta-glucuronidase reaction product export Troglitazone, no gene assigned.
- ATP [cytosol] + H2O [cytosol] + Thiamin [extracellular space] -> ADP [cytosol] + H+ [cytosol] + phosphate [cytosol] + Thiamin [cytosol]. thiamine transport via ABC system, encoded by 1154843.3.143.peg.
- H+ [extracellular space] + L-threonine [extracellular space] <-> H+ [cytosol] + L-threonine [cytosol]. L-threonine reversible transport via proton symport, no gene assigned.
- thiomethyl-sulphoxide-conjugate-acetaminophen [cytosol] -> thiomethyl-sulphoxide-conjugate-acetaminophen [extracellular space]. beta-glucuronidase reaction product export thiomethyl-sulphoxide-conjugate-acetaminophen, no gene assigned.
- Tolfenamic Acid 1A [cytosol] -> Tolfenamic Acid 1A [extracellular space]. beta-glucuronidase reaction product export Tolfenamic Acid 1A, no gene assigned.
- Tolfenamic Acid 1B [cytosol] -> Tolfenamic Acid 1B [extracellular space]. beta-glucuronidase reaction product export Tolfenamic Acid 1B, no gene assigned.
- Tolfenamic Acid 1X [cytosol] -> Tolfenamic Acid 1X [extracellular space]. beta-glucuronidase reaction product export Tolfenamic Acid 1X, no gene assigned.
- Tolfenamic Acid 2A [cytosol] -> Tolfenamic Acid 2A [extracellular space]. beta-glucuronidase reaction product export Tolfenamic Acid 2A, no gene assigned.
- Tolfenamic Acid 2 [cytosol] -> Tolfenamic Acid 2 [extracellular space]. beta-glucuronidase reaction product export Tolfenamic Acid 2, no gene assigned.
- Tolfenamic Acid 3 [cytosol] -> Tolfenamic Acid 3 [extracellular space]. beta-glucuronidase reaction product export Tolfenamic Acid 3, no gene assigned.
- Tolfenamic Acid 4 [cytosol] -> Tolfenamic Acid 4 [extracellular space]. beta-glucuronidase reaction product export Tolfenamic Acid 4, no gene assigned.
- H+ [extracellular space] + N-(2-Hydroxymethyl-3-Chlorophenyl)-Anthranilic Acid [extracellular space] -> H+ [cytosol] + N-(2-Hydroxymethyl-3-Chlorophenyl)-Anthranilic Acid [cytosol]. Glucuronate transport in via proton symport N-(2-Hydroxymethyl-3-Chlorophenyl)-Anthranilic Acid, no gene assigned.
- H+ [extracellular space] + N-(2-Hydroxymethyl-3-Chloro-4-Hydroxyphenyl)-Anthranilic Acid [extracellular space] -> H+ [cytosol] + N-(2-Hydroxymethyl-3-Chloro-4-Hydroxyphenyl)-Anthranilic Acid [cytosol]. Glucuronate transport in via proton symport N-(2-Hydroxymethyl-3-Chloro-4-Hydroxyphenyl)-Anthranilic Acid, no gene assigned.
- H+ [extracellular space] + N-(2-Formyl-3-Chlorophenyl) Anthranilic Acid [extracellular space] -> H+ [cytosol] + N-(2-Formyl-3-Chlorophenyl) Anthranilic Acid [cytosol]. Glucuronate transport in via proton symport N-(2-Formyl-3-Chlorophenyl) Anthranilic Acid, no gene assigned.
- H+ [extracellular space] + Tolfenamic Acid M4A [extracellular space] -> H+ [cytosol] + Tolfenamic Acid M4A [cytosol]. Glucuronate transport in via proton symport Tolfenamic Acid M4A, no gene assigned.
- H+ [extracellular space] + N-(2-Methyl-3- Chloro-4-Hydroxyphenyl)-Anthranilic Acid [extracellular space] -> H+ [cytosol] + N-(2-Methyl-3- Chloro-4-Hydroxyphenyl)-Anthranilic Acid [cytosol]. Glucuronate transport in via proton symport N-(2-Methyl-3- Chloro-4-Hydroxyphenyl)-Anthranilic Acid, no gene assigned.
- H+ [extracellular space] + Tolfenamic Acid M5A [extracellular space] -> H+ [cytosol] + Tolfenamic Acid M5A [cytosol]. Glucuronate transport in via proton symport Tolfenamic Acid M5A, no gene assigned.
- H+ [extracellular space] + Tolfenamic Acid M5B [extracellular space] -> H+ [cytosol] + Tolfenamic Acid M5B [cytosol]. Glucuronate transport in via proton symport Tolfenamic Acid M5B, no gene assigned.
- H+ [extracellular space] + N-(2-Carboxy-3-Chlorophenyl)-Anthranilic Acid [extracellular space] -> H+ [cytosol] + N-(2-Carboxy-3-Chlorophenyl)-Anthranilic Acid [cytosol]. Glucuronate transport in via proton symport N-(2-Carboxy-3-Chlorophenyl)-Anthranilic Acid, no gene assigned.
- H+ [extracellular space] + N-(2-Methyl-3-Chloro-4-Metoxyphenyl)-Anthranilic Acid [extracellular space] -> H+ [cytosol] + N-(2-Methyl-3-Chloro-4-Metoxyphenyl)-Anthranilic Acid [cytosol]. Glucuronate transport in via proton symport N-(2-Methyl-3-Chloro-4-Metoxyphenyl)-Anthranilic Acid, no gene assigned.
- Tolfenamic Acid [cytosol] -> Tolfenamic Acid [extracellular space]. beta-glucuronidase reaction product export Tolfenamic Acid, no gene assigned.
- H+ [extracellular space] + Telmisartan Glucuronide [extracellular space] -> H+ [cytosol] + Telmisartan Glucuronide [cytosol]. Glucuronate transport in via proton symport Telmisartan Glucuronide, no gene assigned.
- Telmisartan [cytosol] -> Telmisartan [extracellular space]. beta-glucuronidase reaction product export Telmisartan, no gene assigned.
- thiomethyl-conjugate-acetaminophen [cytosol] -> thiomethyl-conjugate-acetaminophen [extracellular space]. beta-glucuronidase reaction product export thiomethyl-conjugate-acetaminophen, no gene assigned.
- H+ [extracellular space] + Tolcapone N-Acetyl Amino Glucuronide [extracellular space] -> H+ [cytosol] + Tolcapone N-Acetyl Amino Glucuronide [cytosol]. Glucuronate transport in via proton symport Tolcapone N-Acetyl Amino Glucuronide, no gene assigned.
- Tolcapone N-Acetyl Amino Metabolite [cytosol] -> Tolcapone N-Acetyl Amino Metabolite [extracellular space]. beta-glucuronidase reaction product export Tolcapone N-Acetyl Amino Metabolite, no gene assigned.
- H+ [extracellular space] + Tolcapone Amine Glucuronide [extracellular space] -> H+ [cytosol] + Tolcapone Amine Glucuronide [cytosol]. Glucuronate transport in via proton symport Tolcapone Amine Glucuronide, no gene assigned.
- Tolcapone Amine Derivative [cytosol] -> Tolcapone Amine Derivative [extracellular space]. beta-glucuronidase reaction product export Tolcapone Amine Derivative, no gene assigned.
- H+ [extracellular space] + Tolcapone 3-Beta-D-Glucuronide [extracellular space] -> H+ [cytosol] + Tolcapone 3-Beta-D-Glucuronide [cytosol]. Glucuronate transport in via proton symport Tolcapone 3-Beta-D-Glucuronide, no gene assigned.
- Tolcapone [cytosol] -> Tolcapone [extracellular space]. beta-glucuronidase reaction product export Tolcapone?è, no gene assigned.
- Tempol Hydroxylamine [cytosol] -> Tempol Hydroxylamine [extracellular space]. beta-glucuronidase reaction product export Tempol Hydroxylamine, no gene assigned.
- H+ [extracellular space] + Tempol 1-O-Glucuronide And 4-O-Glucoside [extracellular space] -> H+ [cytosol] + Tempol 1-O-Glucuronide And 4-O-Glucoside [cytosol]. Glucuronate transport in via proton symport Tempol 1-O-Glucuronide And 4-O-Glucoside, no gene assigned.
- H+ [extracellular space] + Tempol 4-O-Glucuronide [extracellular space] -> H+ [cytosol] + Tempol 4-O-Glucuronide [cytosol]. Glucuronate transport in via proton symport Tempol 4-O-Glucuronide, no gene assigned.
- Tempol 4-O-Glucoside [cytosol] -> Tempol 4-O-Glucoside [extracellular space]. beta-glucuronidase reaction product export Tempol 4-O-Glucoside, no gene assigned.
- Phosphoenolpyruvate [cytosol] + Trehalose [extracellular space] -> Pyruvate [cytosol] + alpha,alpha-Trehalose 6-phosphate [cytosol]. trehalose transport via PEP:Pyr PTS (EC 2.7.1.69), encoded by SAG0119_RS0100665 and SAG0119_RS0103795 and unknown gene and SAG0119_RS0103795.
- H+ [extracellular space] + L-tryptophan [extracellular space] <-> H+ [cytosol] + L-tryptophan [cytosol]. L-tryptophan reversible transport via proton symport, no gene assigned.
- H+ [extracellular space] + thiomethyl-sulphoxide-acetaminophen-glucuronide [extracellular space] -> H+ [cytosol] + thiomethyl-sulphoxide-acetaminophen-glucuronide [cytosol]. Glucuronate transport in via proton symport thiomethyl-sulphoxide-acetaminophen-glucuronide, no gene assigned.
- H+ [extracellular space] + L-tyrosine [extracellular space] <-> H+ [cytosol] + L-tyrosine [cytosol]. L-tyrosine reversible transport via proton symport, no gene assigned.
- H+ [extracellular space] + uracil [extracellular space] -> H+ [cytosol] + uracil [cytosol]. uracil transport in via proton symport, encoded by SAG0119_RS0109410 or WP_000174081.1.
- ATP [cytosol] + H2O [cytosol] + L-valine [extracellular space] -> ADP [cytosol] + H+ [cytosol] + phosphate [cytosol] + L-valine [cytosol]. L-valine transport via ABC system, encoded by 1154843.3.804_24.peg or 1154843.3.805_25.peg or 1154843.3.806_26.peg or 1154843.3.807_23.peg or 1154843.3.808_22.peg.
- L-valine [extracellular space] <-> L-valine [cytosol]. L-Valine Transport via Diffusion (Extracellular to Cytosol), encoded by 1154843.3.442_29.peg.
- H+ [extracellular space] + L-valine [extracellular space] -> H+ [cytosol] + L-valine [cytosol]. L valine transport in via proton symport, encoded by SAG0119_RS0101950 or SAG0119_RS0104325.
- Sodium [extracellular space] + L-valine [extracellular space] -> Sodium [cytosol] + L-valine [cytosol]. L-Valine Transport in via Sodium Symport, encoded by 1154843.3.859_27.peg.
- H+ [extracellular space] + Xanthine [extracellular space] -> H+ [cytosol] + Xanthine [cytosol]. xanthine transport in via proton symport, encoded by 1154843.3.1917.peg.
- Chloride [extracellular space] <-> Chloride [cytosol]. Major Facilitator(MFS) TCDB:2.A.1.14.6, encoded by SAG0119_RS0101360 or SAG0119_RS0102975.
- 1,4-Dihydroxy-2-naphthoate [extracellular space] <-> 1,4-Dihydroxy-2-naphthoate [cytosol]. Transport of 1,4-Dihydroxy-2-naphthoate, hypothetical reaction, no gene assigned.
- Cadmium [cytosol] + H+ [extracellular space] + potassium [extracellular space] <-> Cadmium [extracellular space] + H+ [cytosol] + potassium [cytosol]. cadmium transport out via antiport, reversible, encoded by SAG0119_RS0101390.
- potassium [extracellular space] <-> potassium [cytosol]. potassium transport via uniport reversible (facilitated diffusion), no gene assigned.
- H+ [extracellular space] + potassium [cytosol] -> H+ [cytosol] + potassium [extracellular space]. potassium proton antiporter irreversible, encoded by (SAG0119_RS0104110 or SAG0119_RS0104295) or (SAG0119_RS0104300 or SAG0119_RS0104105).
- H+ [extracellular space] + potassium [extracellular space] + Zinc [cytosol] <-> H+ [cytosol] + potassium [cytosol] + Zinc [extracellular space]. Zinc transport out via antiport, encoded by SAG0119_RS0101390.
- ATP [cytosol] + H2O [cytosol] + Zinc [extracellular space] -> ADP [cytosol] + H+ [cytosol] + phosphate [cytosol] + Zinc [cytosol]. zinc transport via ABC system (EC 3.6.3.5), encoded by SAG0119_RS0103605 and unknown gene and SAG0119_RS0103610.
- ATP [cytosol] + Cu2+ [extracellular space] + H2O [cytosol] -> ADP [cytosol] + Cu2+ [cytosol] + H+ [cytosol] + phosphate [cytosol]. Copper transport via ABC system (EC 3.6.3.4), encoded by SAG0119_RS0101655.
- ATP [cytosol] + Cu2+ [cytosol] + H2O [cytosol] -> ADP [cytosol] + Cu2+ [extracellular space] + H+ [cytosol] + phosphate [cytosol]. Copper export via ATPase (EC 3.6.3, 3.6.3.4), encoded by SAG0119_RS0101655.
- H+ [extracellular space] + Hesperetin 3-O-Glucuronide (Aglycone Of Hesperidin) [extracellular space] -> H+ [cytosol] + Hesperetin 3-O-Glucuronide (Aglycone Of Hesperidin) [cytosol]. Glucuronate transport in via proton symport Hesperetin 3-O-Glucuronide (Aglycone Of Hesperidin), no gene assigned.
- Hesperetin 3-O-Glucuronide (Aglycone Of Hesperidin) [cytosol] -> Hesperetin 3-O-Glucuronide (Aglycone Of Hesperidin) [extracellular space]. beta-glucuronidase reaction product export Hesperetin 3-O-Glucuronide (Aglycone Of Hesperidin), no gene assigned.
- H+ [extracellular space] + Hesperetin 7-O-Glucuronide (Aglycone Of Hesperidin) [extracellular space] -> H+ [cytosol] + Hesperetin 7-O-Glucuronide (Aglycone Of Hesperidin) [cytosol]. Glucuronate transport in via proton symport Hesperetin 7-O-Glucuronide (Aglycone Of Hesperidin), no gene assigned.
- Hesperetin 7-O-Glucuronide (Aglycone Of Hesperidin) [cytosol] -> Hesperetin 7-O-Glucuronide (Aglycone Of Hesperidin) [extracellular space]. beta-glucuronidase reaction product export Hesperetin 7-O-Glucuronide (Aglycone Of Hesperidin), no gene assigned.
- ATP [cytosol] + H2O [cytosol] + magnesium [extracellular space] -> ADP [cytosol] + H+ [cytosol] + magnesium [cytosol] + phosphate [cytosol]. magnesium transport via ABC system (EC 3.6.3.2), no gene assigned.
- magnesium [cytosol] <-> magnesium [extracellular space]. magnesium transport in/out via permease (no H+), encoded by (QOR44_RS04195 [WP_000634649.1] or WP_000812121.1) or (SAG0119_RS0102520 or SAG0119_RS0100315 or SAG0119_RS0104680).
- ATP [cytosol] + H2O [cytosol] + D-ribose [cytosol] -> ADP [cytosol] + H+ [cytosol] + phosphate [cytosol] + D-ribose [extracellular space]. D-ribose transport out via ABC system, encoded by SAG0119_RS0108675 and SAG0119_RS0108660 and SAG0119_RS0108670 and SAG0119_RS0108665.
- ATP [cytosol] + H2O [cytosol] + D-ribose [extracellular space] -> ADP [cytosol] + H+ [cytosol] + phosphate [cytosol] + D-ribose [cytosol]. D-ribose transport via ABC system (EC 3.6.3.17), encoded by SAG0119_RS0108675 and SAG0119_RS0108665 and SAG0119_RS0108660 and SAG0119_RS0108670.
- H+ [extracellular space] + N-(2-Methyl-3-Chloro-5-Hydroxyphenyl)-Anthranilic Acid [extracellular space] -> H+ [cytosol] + N-(2-Methyl-3-Chloro-5-Hydroxyphenyl)-Anthranilic Acid [cytosol]. Glucuronate transport in via proton symport N-(2-Methyl-3-Chloro-5-Hydroxyphenyl)-Anthranilic Acid, no gene assigned.
- N-(2-Methyl-3-Chloro-5-Hydroxyphenyl)-Anthranilic Acid [cytosol] -> N-(2-Methyl-3-Chloro-5-Hydroxyphenyl)-Anthranilic Acid [extracellular space]. beta-glucuronidase reaction product export N-(2-Methyl-3-Chloro-5-Hydroxyphenyl)-Anthranilic Acid, no gene assigned.

Subsystem: Transport, extracellular